# Glutathione metabolism - Campylobacter jejuni subsp. doylei 269.97
KEGG pathway cjd00480
Organism: Campylobacter jejuni subsp. doylei 269.97 (Prokaryotes > Bacteria > Campylobacterota > Campylobacter)
Genes are placed on KEGG's reference pathway by orthology. The organism may not use every step.
Class: Metabolism > Metabolism of other amino acids

Reactions
5-Oxoproline => L-Glutamate. ATP + 5-Oxoproline + 2 H2O <=> ADP + Orthophosphate + L-Glutamate (R00251, EC 3.5.2.9). Catalysed by 5-oxoprolinase (ATP-hydrolysing) subunit A: JJD26997_1899.
Glutathione => Cys-Gly + L-Glutamate. Glutathione + H2O <=> Cys-Gly + L-Glutamate (R00494, EC 3.4.19.13). Catalysed by gamma-glutamyltranspeptidase / glutathione hydrolase: ggt (JJD26997_0042).
Cys-Gly => Glycine + L-Cysteine. Cys-Gly + H2O <=> L-Cysteine + Glycine (R00899, EC 3.4.11.1, 3.4.13.-). Catalysed by leucyl aminopeptidase: JJD26997_0885; dipeptidase D: pepD (JJD26997_0809).
Glutathione + L-Amino acid => (5-L-Glutamyl)-L-amino acid + Cys-Gly. Glutathione + L-Amino acid <=> Cys-Gly + (5-L-Glutamyl)-L-amino acid (R01262, EC 2.3.2.2). Catalysed by gamma-glutamyltranspeptidase / glutathione hydrolase: ggt.
R-S-Glutathione => R-S-Cysteinylglycine + L-Glutamate. R-S-Glutathione + H2O <=> R-S-Cysteinylglycine + L-Glutamate (R03916, EC 2.3.2.2). Catalysed by gamma-glutamyltranspeptidase / glutathione hydrolase: ggt.
R-S-Cysteinylglycine => S-Substituted L-cysteine + Glycine. R-S-Cysteinylglycine + H2O <=> S-Substituted L-cysteine + Glycine (R04951, EC 3.4.11.1, 3.4.13.-). Catalysed by leucyl aminopeptidase: JJD26997_0885; dipeptidase D: pepD.
NADP+ => NADPH. Isocitrate + NADP+ <=> 2-Oxoglutarate + CO2 + NADPH + H+ (R00267, EC 1.1.1.42). Catalysed by isocitrate dehydrogenase: icd (JJD26997_1399).
NADP+ => NADPH. beta-D-Glucose 6-phosphate + NADP+ <=> D-Glucono-1,5-lactone 6-phosphate + NADPH + H+ (R02736, EC 1.1.1.363, 1.1.1.49). Catalysed by glucose-6-phosphate 1-dehydrogenase: zwf (JJD26997_1270).
